598550.0 (lanl/friendlyNets): Riboflavin metabolism
Organism: Pseudomonas sp. ICMP 17674
9 reactions and 6 genes.
The model file names no subsystems; reactions are grouped by the subsystem or pathway that their identifiers have in BiGG, VMH, KEGG or MetaCyc, so a group may be only a fragment of its pathway.

- D-Ribulose5-phosphate -> Formate + 3-4-dihydroxy-2-butanone4-phosphate + H+ in the cytosol. D-ribulose 5-phosphate formate-lyase (L-3,4-dihydroxybutan-2-one 4-phosphate-forming) (EC 4.1.99.12), encoded by WP_057438968.1.
- 4--1-D-Ribitylamino-5-aminouracil + 3-4-dihydroxy-2-butanone4-phosphate -> 6-7-Dimethyl-8--1-D-ribityllumazine + 2 H2O + Phosphate + H+ in the cytosol. 5-amino-6-(D-ribitylamino)uracil butanedionetransferase (EC 2.5.1.78), encoded by WP_003176356.1.
- H+ + 2 6-7-Dimethyl-8--1-D-ribityllumazine -> Riboflavin + 4--1-D-Ribitylamino-5-aminouracil in the cytosol. 6,7-Dimethyl-8-(1-D-ribityl)lumazine:6,7-dimethyl-8-(1-D-ribityl)lumazine 2,3-butanediyltransferase (EC 2.5.1.9), encoded by WP_120734218.1.
- Riboflavin + ATP -> ADP + FMN + H+ in the cytosol. ATP:riboflavin 5'-phosphotransferase (EC 2.7.1.26), encoded by WP_057441100.1.
- ATP + FMN -> PPi + FAD in the cytosol. ATP:FMN adenylyltransferase (EC 2.7.7.2), encoded by WP_057441100.1.
- 3 H2O + GTP -> 2,5-Diamino-6-(5'-phosphoribosylamino)-4-pyrimidineone + PPi + Formate + 3 H+ in the cytosol. GTP 7,8-8,9-dihydrolase (diphosphate-forming) (EC 3.5.4.25), encoded by WP_057438973.1 or WP_057438968.1.
- H2O + H+ + 2,5-Diamino-6-(5'-phosphoribosylamino)-4-pyrimidineone -> 5-Amino-6--5-phosphoribosylaminouracil + NH3 in the cytosol. 2,5-Diamino-6-hydroxy-4-(5-phosphoribosylamino)-pyrimidine 2-aminohydrolase (EC 3.5.4.26), encoded by WP_057960745.1.
- 5-Amino-6--5-phosphoribitylaminouracil + NADP <-> NADPH + H+ + 5-Amino-6--5-phosphoribosylaminouracil in the cytosol. 5-amino-6-(5-phosphoribitylamino)uracil:NADP+ 1'-oxidoreductase (EC 1.1.1.193), encoded by WP_057960745.1.
- 2,5-diamino-6-ribitylamino-4(3H)-pyrimidinone 5'-phosphate + H2O + H+ -> NH3 + 5-Amino-6--5-phosphoribitylaminouracil in the cytosol. 2,5-diamino-6-ribitylamino-4(3H)-pyrimidinone 5'-phosphate deaminase (EC 3.5.4.-), encoded by WP_057960745.1.

Genes: WP_057438968.1, WP_057438973.1, WP_057441100.1, WP_003176356.1, WP_120734218.1, WP_057960745.1